Cardiolipin Biosynthesis CL(14:0/14:0/16:0/a-25:0) (SMP0273255)

Organism: Mus musculus
Category: Metabolite Pathway / Metabolic

Description:
Cardiolipin (CL) is an important component of the inner mitochondrial membrane where it constitutes about 20% of the total lipid composition. It is essential for the optimal function of numerous enzymes that are involved in mitochondrial energy metabolism (Wikipedia). Cardiolipin biosynthesis occurs mainly in the mitochondria, but there also exists an alternative synthesis route for CDP-diacylglycerol that takes place in the endoplasmic reticulum. This second route may supplement this pathway. All membrane-localized enzymes are coloured dark green in the image. First, dihydroxyacetone phosphate (or glycerone phosphate) from glycolysis is used by the cytosolic enzyme glycerol-3-phosphate dehydrogenase [NAD(+)] to synthesize sn-glycerol 3-phosphate. Second, the mitochondrial outer membrane enzyme glycerol-3-phosphate acyltransferase esterifies an acyl-group to the sn-1 position of sn-glycerol 3-phosphate to form 1-acyl-sn-glycerol 3-phosphate (lysophosphatidic acid or LPA). Third, the enzyme 1-acyl-sn-glycerol-3-phosphate acyltransferase converts LPA into phosphatidic acid (PA or 1,2-diacyl-sn-glycerol 3-phosphate) by esterifying an acyl-group to the sn-2 position of the glycerol backbone. PA is then transferred to the inner mitochondrial membrane to continue cardiolipin synthesis. Fourth, magnesium-dependent phosphatidate cytidylyltransferase catalyzes the conversion of PA into CDP-diacylglycerol. Fifth, CDP-diacylglycerol--glycerol-3-phosphate 3-phosphatidyltransferase synthesizes phosphatidylglycerophosphate (PGP). Sixth, phosphatidylglycerophosphatase and protein-tyrosine phosphatase dephosphorylates PGP to form phosphatidylglycerol (PG). Last, cardiolipin synthase catalyzes the synthesis of cardiolipin by transferring a phosphatidyl group from a second CDP-diacylglycerol to PG. It requires a divalent metal cation cofactor.

References:
PMID 3027100, PMID 3755721, PMID 3015943, PMID 1721057, PMID 16682971, PMID 16141072